Transport, Inner Membrane in an organism or community that the file does not name (part 2 of 2)
Subsystem of GCF_000008765.1-checkpoint (canc1993/cheshire-gapfilling), a genome-scale metabolic model of an organism or community that the file does not name. It holds 167 reactions and 159 genes.
The model file names no subsystems; reactions are grouped by the subsystem or pathway that their identifiers have in BiGG, VMH, KEGG or MetaCyc, so a group may be only a fragment of its pathway.

reaction | equation | compartment | EC | gene rule | PMID
LCTStpp: Lactose transport via proton symport (periplasm) | H+ [periplasm] + Lactose [periplasm] <=> H+ [cytosol] + Lactose [cytosol] | several | - | NP_348157.1 | -
LEUabcpp: L-leucine transport via ABC system (periplasm) | ATP [cytosol] + H2O [cytosol] + L-Leucine [periplasm] => ADP [cytosol] + H+ [cytosol] + L-Leucine [cytosol] + Phosphate [cytosol] | several | - | G_NP_347502_1 or (G_NP_346757_1 and NP_347514.1) | -
LEUt2rpp: L-leucine reversible transport via proton symport (periplasm) | H+ [periplasm] + L-Leucine [periplasm] <=> H+ [cytosol] + L-Leucine [cytosol] | several | - | NP_348237.1 | -
LYSabcpp: L-lysine transport via ABC system (periplasm) | ATP [cytosol] + H2O [cytosol] + L-Lysine [periplasm] => ADP [cytosol] + H+ [cytosol] + L-Lysine [cytosol] + Phosphate [cytosol] | several | 3.6.3.21 | G_NP_347018_1 or NP_347514.1 or NP_347515.1 or NP_349863.1 or NP_349919.1 or (G_NP_346756_1 and NP_347018.1) or (G_NP_347514_1 and NP_349863.1) or (G_NP_347514_1 and NP_349919.1) or (G_NP_149254_1 and NP_347020.1 and NP_347514.1) | -
LYSt2pp: L-lysine transport in via proton symport (periplasm) | H+ [periplasm] + L-Lysine [periplasm] => H+ [cytosol] + L-Lysine [cytosol] | several | - | G_NP_349761_1 or NP_349939.1 or YP_008920792.1 | -
MALt2_3pp: Malate transport via proton symport (3 H) (periplasm) | 3 H+ [periplasm] + L-Malate [periplasm] => 3 H+ [cytosol] + L-Malate [cytosol] | several | - | NP_350086.1 | -
MALTabcpp: Maltose transport via ABC system (periplasm) | ATP [cytosol] + H2O [cytosol] + Maltose [periplasm] => ADP [cytosol] + H+ [cytosol] + Maltose [cytosol] + Phosphate [cytosol] | several | 3.6.3.19 | NP_347256.1 | -
MALTHXabcpp: Maltohexaose transport via ABC system (periplasm) | ATP [cytosol] + H2O [cytosol] + Maltohexaose [periplasm] => ADP [cytosol] + H+ [cytosol] + Maltohexaose [cytosol] + Phosphate [cytosol] | several | - | NP_347256.1 | -
MALTptspp: Maltose transport via PEP:Pyr PTS (periplasm) | Phosphoenolpyruvate [cytosol] + Maltose [periplasm] => Maltose 6'-phosphate [cytosol] + Pyruvate [cytosol] | several | - | G_NP_347982_1 or NP_349687.1 or NP_350015.1 or (G_NP_347437_1 and NP_347982.1) or (G_NP_347982_1 and NP_349687.1) or (G_NP_347982_1 and NP_350015.1) or (G_NP_349687_1 and NP_350015.1) or (G_NP_347437_1 and NP_347982.1 and NP_350015.1) or (G_NP_347982_1 and NP_349687.1 and NP_350015.1) | -
MNLptspp: Mannitol transport via PEP:Pyr PTS (periplasm) | Phosphoenolpyruvate [cytosol] + D-Mannitol [periplasm] => D-Mannitol 1-phosphate [cytosol] + Pyruvate [cytosol] | several | - | G_NP_346798_1 or NP_347437.1 or NP_349687.1 or (G_NP_346798_1 and NP_347437.1) or (G_NP_346798_1 and NP_349687.1) | -
MNt2pp: Manganese (Mn+2) transport in via proton symport (periplasm) | H+ [periplasm] + Mn2+ [periplasm] => H+ [cytosol] + Mn2+ [cytosol] | several | - | G_NP_149227_1 or NP_347265.1 or NP_348608.1 | -
NO3abcpp: Nitrate transport via ABC system (periplasm) | ATP [cytosol] + H2O [cytosol] + Nitrate [periplasm] => ADP [cytosol] + H+ [cytosol] + Nitrate [cytosol] + Phosphate [cytosol] | several | 3.6.3.26 | G_NP_346752_1 and NP_347256.1 | -
ORNabcpp: Ornithine transport via ABC system (periplasm) | ATP [cytosol] + H2O [cytosol] + Ornithine [periplasm] => ADP [cytosol] + H+ [cytosol] + Ornithine [cytosol] + Phosphate [cytosol] | several | 3.6.3.21 | G_NP_347514_1 or NP_347515.1 or NP_349863.1 or NP_349919.1 or (G_NP_347514_1 and NP_349863.1) or (G_NP_347514_1 and NP_349919.1) | -
PA120abcpp: Phosphatidate transport via ABC system (n-C12:0, periplasm) | ATP [cytosol] + H2O [cytosol] + 1,2-didodecanoyl-sn-glycerol 3-phosphate [cytosol] => ADP [cytosol] + H+ [cytosol] + Phosphate [cytosol] + 1,2-didodecanoyl-sn-glycerol 3-phosphate [periplasm] | several | - | G_NP_348240_1 or NP_349007.1 or NP_349360.1 or NP_350004.1 or NP_350005.1 | -
PA140abcpp: Phosphatidate transport via ABC system (n-C14:0, periplasm) | ATP [cytosol] + H2O [cytosol] + 1,2-ditetradecanoyl-sn-glycerol 3-phosphate [cytosol] => ADP [cytosol] + H+ [cytosol] + Phosphate [cytosol] + 1,2-ditetradecanoyl-sn-glycerol 3-phosphate [periplasm] | several | - | G_NP_348240_1 or NP_349007.1 or NP_349360.1 or NP_350004.1 or NP_350005.1 | -
PA141abcpp: Phosphatidate transport via ABC system (n-C14:1, periplasm) | ATP [cytosol] + H2O [cytosol] + 1,2-ditetradec-7-enoyl-sn-glycerol 3-phosphate [cytosol] => ADP [cytosol] + H+ [cytosol] + Phosphate [cytosol] + 1,2-ditetradec-7-enoyl-sn-glycerol 3-phosphate [periplasm] | several | - | G_NP_348240_1 or NP_349007.1 or NP_349360.1 or NP_350004.1 or NP_350005.1 | -
PA160abcpp: Phosphatidate transport via ABC system (n-C16:0, periplasm) | ATP [cytosol] + H2O [cytosol] + 1,2-dihexadecanoyl-sn-glycerol 3-phosphate [cytosol] => ADP [cytosol] + H+ [cytosol] + Phosphate [cytosol] + 1,2-dihexadecanoyl-sn-glycerol 3-phosphate [periplasm] | several | - | G_NP_348240_1 or NP_349007.1 or NP_349360.1 or NP_350004.1 or NP_350005.1 | -
PA161abcpp: Phosphatidate transport via ABC system (n-C16:1, periplasm) | ATP [cytosol] + H2O [cytosol] + 1,2-dihexadec-9-enoyl-sn-glycerol 3-phosphate [cytosol] => ADP [cytosol] + H+ [cytosol] + Phosphate [cytosol] + 1,2-dihexadec-9-enoyl-sn-glycerol 3-phosphate [periplasm] | several | - | G_NP_348240_1 or NP_349007.1 or NP_349360.1 or NP_350004.1 or NP_350005.1 | -
PA180abcpp: Phosphatidate transport via ABC system (n-C18:0, periplasm) | ATP [cytosol] + H2O [cytosol] + 1,2-dioctadecanoyl-sn-glycerol 3-phosphate [cytosol] => ADP [cytosol] + H+ [cytosol] + Phosphate [cytosol] + 1,2-dioctadecanoyl-sn-glycerol 3-phosphate [periplasm] | several | - | G_NP_348240_1 or NP_349007.1 or NP_349360.1 or NP_350004.1 or NP_350005.1 | -
PA181abcpp: Phosphatidate transport via ABC system (n-C18:1, periplasm) | ATP [cytosol] + H2O [cytosol] + 1,2-dioctadec-11-enoyl-sn-glycerol 3-phosphate [cytosol] => ADP [cytosol] + H+ [cytosol] + Phosphate [cytosol] + 1,2-dioctadec-11-enoyl-sn-glycerol 3-phosphate [periplasm] | several | - | G_NP_348240_1 or NP_349007.1 or NP_349360.1 or NP_350004.1 or NP_350005.1 | -
PE120abcpp: Phosphatidylethanolamine transport via ABC system (n-C12:0, periplasm) | ATP [cytosol] + H2O [cytosol] + Phosphatidylethanolamine (didodecanoyl, n-C12:0) [cytosol] => ADP [cytosol] + H+ [cytosol] + Phosphate [cytosol] + Phosphatidylethanolamine (didodecanoyl, n-C12:0) [periplasm] | several | - | G_NP_348240_1 or NP_349007.1 or NP_349360.1 or NP_349876.1 or NP_350004.1 or NP_350005.1 | -
PE140abcpp: Phosphatidylethanolamine transport via ABC system (n-C14:0, periplasm) | ATP [cytosol] + H2O [cytosol] + Phosphatidylethanolamine (ditetradecanoyl, n-C14:0) [cytosol] => ADP [cytosol] + H+ [cytosol] + Phosphate [cytosol] + Phosphatidylethanolamine (ditetradecanoyl, n-C14:0) [periplasm] | several | - | G_NP_348240_1 or NP_349007.1 or NP_349360.1 or NP_350004.1 or NP_350005.1 | -
PE141abcpp: Phosphatidylethanolamine transport via ABC system (n-C14:1, periplasm) | ATP [cytosol] + H2O [cytosol] + Phosphatidylethanolamine (ditetradec-7-enoyl, n-C14:1) [cytosol] => ADP [cytosol] + H+ [cytosol] + Phosphate [cytosol] + Phosphatidylethanolamine (ditetradec-7-enoyl, n-C14:1) [periplasm] | several | - | G_NP_348240_1 or NP_349007.1 or NP_349360.1 or NP_350004.1 or NP_350005.1 | -
PE160abcpp: Phosphatidylethanolamine transport via ABC system (n-C16:0, periplasm) | ATP [cytosol] + H2O [cytosol] + Phosphatidylethanolamine (dihexadecanoyl, n-C16:0) [cytosol] => ADP [cytosol] + H+ [cytosol] + Phosphate [cytosol] + Phosphatidylethanolamine (dihexadecanoyl, n-C16:0) [periplasm] | several | - | G_NP_348240_1 or NP_349007.1 or NP_349360.1 or NP_349876.1 or NP_350004.1 or NP_350005.1 | -
PE161abcpp: Phosphatidylethanolamine transport via ABC system (n-C16:1, periplasm) | ATP [cytosol] + H2O [cytosol] + Phosphatidylethanolamine (dihexadec-9enoyl, n-C16:1) [cytosol] => ADP [cytosol] + H+ [cytosol] + Phosphate [cytosol] + Phosphatidylethanolamine (dihexadec-9enoyl, n-C16:1) [periplasm] | several | - | G_NP_348240_1 or NP_349007.1 or NP_349360.1 or NP_349876.1 or NP_350004.1 or NP_350005.1 | -
PE180abcpp: Phosphatidylethanolamine transport via ABC system (n-C18:0, periplasm) | ATP [cytosol] + H2O [cytosol] + Phosphatidylethanolamine (dioctadecanoyl, n-C18:0) [cytosol] => ADP [cytosol] + H+ [cytosol] + Phosphate [cytosol] + Phosphatidylethanolamine (dioctadecanoyl, n-C18:0) [periplasm] | several | - | G_NP_348240_1 or NP_349007.1 or NP_349360.1 or NP_349876.1 or NP_350004.1 or NP_350005.1 | -
PE181abcpp: Phosphatidylethanolamine transport via ABC system (n-C18:1, periplasm) | ATP [cytosol] + H2O [cytosol] + Phosphatidylethanolamine (dioctadec-11-enoyl, n-C18:1) [cytosol] => ADP [cytosol] + H+ [cytosol] + Phosphate [cytosol] + Phosphatidylethanolamine (dioctadec-11-enoyl, n-C18:1) [periplasm] | several | - | G_NP_348240_1 or NP_349007.1 or NP_349360.1 or NP_349876.1 or NP_350004.1 or NP_350005.1 | -
PG120abcpp: Phosphatidylglycerol transport via ABC system (n-C12:0, periplasm) | ATP [cytosol] + H2O [cytosol] + Phosphatidylglycerol (didodecanoyl, n-C12:0) [cytosol] => ADP [cytosol] + H+ [cytosol] + Phosphate [cytosol] + Phosphatidylglycerol (didodecanoyl, n-C12:0) [periplasm] | several | - | G_NP_348240_1 or NP_349007.1 or NP_349360.1 or NP_350004.1 or NP_350005.1 | -
PG140abcpp: Phosphatidylglycerol transport via ABC system (n-C14:0, periplasm) | ATP [cytosol] + H2O [cytosol] + Phosphatidylglycerol (ditetradecanoyl, n-C14:0) [cytosol] => ADP [cytosol] + H+ [cytosol] + Phosphate [cytosol] + Phosphatidylglycerol (ditetradecanoyl, n-C14:0) [periplasm] | several | - | G_NP_348240_1 or NP_349007.1 or NP_349360.1 or NP_350004.1 or NP_350005.1 | -
PG141abcpp: Phosphatidylglycerol transport via ABC system (n-C14:1, periplasm) | ATP [cytosol] + H2O [cytosol] + Phosphatidylglycerol (ditetradec-7-enoyl, n-C14:1) [cytosol] => ADP [cytosol] + H+ [cytosol] + Phosphate [cytosol] + Phosphatidylglycerol (ditetradec-7-enoyl, n-C14:1) [periplasm] | several | - | G_NP_348240_1 or NP_349007.1 or NP_349360.1 or NP_350004.1 or NP_350005.1 | -
PG160abcpp: Phosphatidylglycerol transport via ABC system (n-C16:0, periplasm) | ATP [cytosol] + H2O [cytosol] + Phosphatidylglycerol (dihexadecanoyl, n-C16:0) [cytosol] => ADP [cytosol] + H+ [cytosol] + Phosphate [cytosol] + Phosphatidylglycerol (dihexadecanoyl, n-C16:0) [periplasm] | several | - | G_NP_348240_1 or NP_349007.1 or NP_349360.1 or NP_350004.1 or NP_350005.1 | -
PG161abcpp: Phosphatidylglycerol transport via ABC system (n-C16:1, periplasm) | ATP [cytosol] + H2O [cytosol] + Phosphatidylglycerol (dihexadec-9-enoyl, n-C16:1) [cytosol] => ADP [cytosol] + H+ [cytosol] + Phosphate [cytosol] + Phosphatidylglycerol (dihexadec-9-enoyl, n-C16:1) [periplasm] | several | - | G_NP_348240_1 or NP_349007.1 or NP_349360.1 or NP_350004.1 or NP_350005.1 | -
PG180abcpp: Phosphatidylglycerol transport via ABC system (n-C18:0, periplasm) | ATP [cytosol] + H2O [cytosol] + Phosphatidylglycerol (dioctadecanoyl, n-C18:0) [cytosol] => ADP [cytosol] + H+ [cytosol] + Phosphate [cytosol] + Phosphatidylglycerol (dioctadecanoyl, n-C18:0) [periplasm] | several | - | G_NP_348240_1 or NP_349007.1 or NP_349360.1 or NP_350004.1 or NP_350005.1 | -
PG181abcpp: Phosphatidylglycerol transport via ABC system (n-C18:1, periplasm) | ATP [cytosol] + H2O [cytosol] + Phosphatidylglycerol (dioctadec-11-enoyl, n-C18:1) [cytosol] => ADP [cytosol] + H+ [cytosol] + Phosphate [cytosol] + Phosphatidylglycerol (dioctadec-11-enoyl, n-C18:1) [periplasm] | several | - | G_NP_348240_1 or NP_349007.1 or NP_349360.1 or NP_350004.1 or NP_350005.1 | -
PGP120abcpp: Phosphatidylglycerophosphate transport via ABC system (n-C12:0, periplasm) | ATP [cytosol] + H2O [cytosol] + Phosphatidylglycerophosphate (didodecanoyl, n-C12:0) [cytosol] => ADP [cytosol] + H+ [cytosol] + Phosphate [cytosol] + Phosphatidylglycerophosphate (didodecanoyl, n-C12:0) [periplasm] | several | - | G_NP_348240_1 or NP_349007.1 or NP_349360.1 or NP_349876.1 or NP_350004.1 or NP_350005.1 | -
PGP140abcpp: Phosphatidylglycerophosphate transport via ABC system (n-C14:0, periplasm) | ATP [cytosol] + H2O [cytosol] + Phosphatidylglycerophosphate (ditetradecanoyl, n-C14:0) [cytosol] => ADP [cytosol] + H+ [cytosol] + Phosphate [cytosol] + Phosphatidylglycerophosphate (ditetradecanoyl, n-C14:0) [periplasm] | several | - | G_NP_348240_1 or NP_349007.1 or NP_349360.1 or NP_350004.1 or NP_350005.1 | -
PGP141abcpp: Phosphatidylglycerophosphate transport via ABC system (n-C14:1, periplasm) | ATP [cytosol] + H2O [cytosol] + Phosphatidylglycerophosphate (ditetradec-7-enoyl, n-C14:1) [cytosol] => ADP [cytosol] + H+ [cytosol] + Phosphate [cytosol] + Phosphatidylglycerophosphate (ditetradec-7-enoyl, n-C14:1) [periplasm] | several | - | G_NP_348240_1 or NP_349007.1 or NP_349360.1 or NP_350004.1 or NP_350005.1 | -
PGP160abcpp: Phosphatidylglycerophosphate transport via ABC system (n-C16:0, periplasm) | ATP [cytosol] + H2O [cytosol] + Phosphatidylglycerophosphate (dihexadecanoyl, n-C16:0) [cytosol] => ADP [cytosol] + H+ [cytosol] + Phosphate [cytosol] + Phosphatidylglycerophosphate (dihexadecanoyl, n-C16:0) [periplasm] | several | - | G_NP_348240_1 or NP_349007.1 or NP_349360.1 or NP_349876.1 or NP_350004.1 or NP_350005.1 | -
PGP161abcpp: Phosphatidylglycerophosphate transport via ABC system (n-C16:1, periplasm) | ATP [cytosol] + H2O [cytosol] + Phosphatidylglycerophosphate (dihexadec-9-enoyl, n-C16:1) [cytosol] => ADP [cytosol] + H+ [cytosol] + Phosphate [cytosol] + Phosphatidylglycerophosphate (dihexadec-9-enoyl, n-C16:1) [periplasm] | several | - | G_NP_348240_1 or NP_349007.1 or NP_349360.1 or NP_349876.1 or NP_350004.1 or NP_350005.1 | -
PGP180abcpp: Phosphatidylglycerophosphate transport via ABC system (n-C18:0, periplasm) | ATP [cytosol] + H2O [cytosol] + Phosphatidylglycerophosphate (dioctadecanoyl, n-C18:0) [cytosol] => ADP [cytosol] + H+ [cytosol] + Phosphate [cytosol] + Phosphatidylglycerophosphate (dioctadecanoyl, n-C18:0) [periplasm] | several | - | G_NP_348240_1 or NP_349007.1 or NP_349360.1 or NP_349876.1 or NP_350004.1 or NP_350005.1 | -
PGP181abcpp: Phosphatidylglycerophosphate transport via ABC system (n-C18:1, periplasm) | ATP [cytosol] + H2O [cytosol] + Phosphatidylglycerophosphate (dioctadec-11-enoyl, n-C18:1) [cytosol] => ADP [cytosol] + H+ [cytosol] + Phosphate [cytosol] + Phosphatidylglycerophosphate (dioctadec-11-enoyl, n-C18:1) [periplasm] | several | - | G_NP_348240_1 or NP_349007.1 or NP_349360.1 or NP_349876.1 or NP_350004.1 or NP_350005.1 | -
PHEMEabcpp: Protoheme transport via ABC system (periplasm) | ATP [cytosol] + H2O [cytosol] + Protoheme [cytosol] => ADP [cytosol] + H+ [cytosol] + Phosphate [cytosol] + Protoheme [periplasm] | several | 3.6.3.41 | G_NP_348895_1 and NP_348899.1 | -
PHEt2rpp: L-phenylalanine reversible transport via proton symport (periplasm) | H+ [periplasm] + L-Phenylalanine [periplasm] <=> H+ [cytosol] + L-Phenylalanine [cytosol] | several | - | NP_347363.1 | -
PROabcpp: L-proline transport via ABC system (periplasm) | ATP [cytosol] + H2O [cytosol] + L-Proline [periplasm] => ADP [cytosol] + H+ [cytosol] + Phosphate [cytosol] + L-Proline [cytosol] | several | - | G_NP_346812_1 or (G_NP_346757_1 and NP_347514.1) or (G_NP_349452_1 and NP_349453.1) | -
PROt2rpp: L-proline reversible transport via proton symport (periplasm) | H+ [periplasm] + L-Proline [periplasm] <=> H+ [cytosol] + L-Proline [cytosol] | several | - | NP_347398.1 | -
PTRCabcpp: Putrescine transport via ABC system (periplasm) | ATP [cytosol] + H2O [cytosol] + Putrescine [periplasm] => ADP [cytosol] + H+ [cytosol] + Phosphate [cytosol] + Putrescine [cytosol] | several | 3.6.3.31 | G_NP_346929_1 or NP_347473.1 or NP_347474.1 or NP_347475.1 or NP_347476.1 or NP_347996.1 or NP_348617.1 or NP_349534.1 or NP_350136.1 or NP_350144.1 or (G_NP_347473_1 and NP_347996.1) or (G_NP_347473_1 and NP_349534.1) or (G_NP_347473_1 and NP_349701.1) or (G_NP_347474_1 and NP_347475.1) or (G_NP_347474_1 and NP_347476.1) or (G_NP_347475_1 and NP_347476.1) or (G_NP_347474_1 and NP_347475.1 and NP_347476.1) | -
RIBabcpp: D-ribose transport via ABC system (periplasm) | ATP [cytosol] + H2O [cytosol] + D-Ribose [periplasm] => ADP [cytosol] + H+ [cytosol] + Phosphate [cytosol] + D-Ribose [cytosol] | several | 3.6.3.17 | G_NP_347330_1 or NP_347979.1 or NP_348081.1 or NP_349608.1 or NP_349613.1 or NP_350136.1 or (G_NP_347330_1 and NP_349608.1) or (G_NP_347979_1 and NP_349608.1) | -
SALCHS4abcpp: Salmochelin S4 transport via ABC system periplasm | ATP [cytosol] + H2O [cytosol] + Salmochelin-S4 [cytosol] => ADP [cytosol] + H+ [cytosol] + Phosphate [cytosol] + Salmochelin-S4 [periplasm] | several | - | NP_348185.1 | -
SO3abcpp: Sulfite transport via ABC system (periplasm) | ATP [cytosol] + H2O [cytosol] + Sulfite [periplasm] => ADP [cytosol] + H+ [cytosol] + Phosphate [cytosol] + Sulfite [cytosol] | several | - | NP_349701.1 | -
SUCptspp: Sucrose transport via PEP:Pyr  (periplasm) | Phosphoenolpyruvate [cytosol] + Sucrose [periplasm] => Pyruvate [cytosol] + Sucrose 6-phosphate [cytosol] | several | - | G_NP_347063_1 or NP_347982.1 or NP_349687.1 or (G_NP_347437_1 and NP_347982.1) or (G_NP_347982_1 and NP_349687.1) | -
TARTRDtpp: D Tartrate facilitated transport periplasm | D-tartrate [periplasm] <=> D-tartrate [cytosol] | several | - | - | -
TARTt2_3pp: D-tartrate transport via proton symport (3 H) (periplasm) | 3 H+ [periplasm] + D-tartrate [periplasm] => 3 H+ [cytosol] + D-tartrate [cytosol] | several | - | NP_350086.1 | -
TREptspp: Trehalose transport via PEP:Pyr PTS (periplasm) | Phosphoenolpyruvate [cytosol] + Trehalose [periplasm] => Pyruvate [cytosol] + Alpha,alpha'-Trehalose 6-phosphate [cytosol] | several | 2.7.1.69 | G_NP_347171_1 or NP_347982.1 or NP_349687.1 or (G_NP_347437_1 and NP_347982.1) or (G_NP_347982_1 and NP_349687.1) | -
TYRt2rpp: L-tyrosine reversible transport via proton symport (periplasm) | H+ [periplasm] + L-Tyrosine [periplasm] <=> H+ [cytosol] + L-Tyrosine [cytosol] | several | - | NP_347363.1 | -
URAt2pp: Uracil transport in via proton symport (periplasm) | H+ [periplasm] + Uracil [periplasm] => H+ [cytosol] + Uracil [cytosol] | several | - | NP_348730.1 | -
UREAtpp: Urea transport via facilitate diffusion (periplasm) | Urea [periplasm] <=> Urea [cytosol] | several | - | NP_347948.1 | -
URIt2pp: Uridine transport in via proton symport (periplasm) | H+ [periplasm] + Uridine [periplasm] <=> H+ [cytosol] + Uridine [cytosol] | several | - | - | -
VALabcpp: L-valine transport via ABC system (periplasm) | ATP [cytosol] + H2O [cytosol] + L-Valine [periplasm] => ADP [cytosol] + H+ [cytosol] + Phosphate [cytosol] + L-Valine [cytosol] | several | - | G_NP_347502_1 or (G_NP_346757_1 and NP_347514.1) | -
VALt2rpp: L-valine reversible transport via proton symport (periplasm) | H+ [periplasm] + L-Valine [periplasm] <=> H+ [cytosol] + L-Valine [cytosol] | several | - | NP_348237.1 | -
VANKpp: Vanillateproton symport transport | H+ [periplasm] + Vanillate [periplasm] <=> H+ [cytosol] + Vanillate [cytosol] | several | - | NP_347398.1 | -
VNLNpp: Vanillinproton symport transport | H+ [periplasm] + Vanillin [periplasm] <=> H+ [cytosol] + Vanillin [cytosol] | several | - | NP_347398.1 | -
XANt2pp: Xanthine transport in via proton symport (periplasm) | H+ [periplasm] + Xanthine [periplasm] => H+ [cytosol] + Xanthine [cytosol] | several | - | NP_347508.1 | -
XANtpp: Xanthine reversible transport (periplasm) | Xanthine [periplasm] <=> Xanthine [cytosol] | several | - | - | -
XYLt2pp: D-xylose transport in via proton symport (periplasm) | H+ [periplasm] + D-Xylose [periplasm] => H+ [cytosol] + D-Xylose [cytosol] | several | - | G_NP_347967_1 or NP_347973.1 or NP_350012.1 | -
ASO4rt2rpp: Arsenate reversible transport via symport (periplasm) | H+ [periplasm] + Arsenate [periplasm] <=> Arsenate [cytosol] + H+ [cytosol] | several | - | NP_349693.1 | -
ASO4t4pp: Arsenate transporter via sodium antiport (periplasm) | Arsenate [cytosol] + Sodium [periplasm] => Sodium [cytosol] + Arsenate [periplasm] | several | - | NP_149267.1 | -
CD2t4pp: Cadmium (Cd+2) transport out via proton antiport (periplasm) | Cadmium [cytosol] + H+ [periplasm] + Potassium [periplasm] => H+ [cytosol] + Potassium [cytosol] + Cadmium [periplasm] | several | - | G_NP_346732_1 or NP_347010.1 or (G_NP_346732_1 and NP_347010.1) | -
NH4t4pp: Ammonium transport out via K+ antiport (periplasm) | Potassium [cytosol] + Ammonium [periplasm] => Ammonium [cytosol] + Potassium [periplasm] | several | - | NP_347319.1 | -
COBALTt4pp: Cobalt transport out via proton antiporter (periplasm) | Co2+ [cytosol] + H+ [periplasm] + Potassium [periplasm] => H+ [cytosol] + Potassium [cytosol] + Co2+ [periplasm] | several | - | G_NP_346732_1 or NP_347010.1 or (G_NP_346732_1 and NP_347010.1) | -
FE2t4pp: Iron(II) transport out via antiport (periplasm) | Fe2+ [cytosol] + H+ [periplasm] + Potassium [periplasm] => H+ [cytosol] + Potassium [cytosol] + Fe2+ [periplasm] | several | - | G_NP_346732_1 or NP_347010.1 or (G_NP_346732_1 and NP_347010.1) | -
HKtpp: H+/K+ gastric/non-gastric P-ATPase and ABC ATPase (periplasm) | ATP [cytosol] + H2O [cytosol] + Potassium [periplasm] => ADP [cytosol] + Potassium [cytosol] + Phosphate [cytosol] + H+ [periplasm] | several | 3.6.3.12 | NP_350261.1 | -
NI2t4pp: Nickel transport out via antiport (periplasm) | Nickel [cytosol] + H+ [periplasm] + Potassium [periplasm] => H+ [cytosol] + Potassium [cytosol] + Nickel [periplasm] | several | - | G_NP_346732_1 or NP_347010.1 or (G_NP_346732_1 and NP_347010.1) | -
ZN2t4pp: Zinc transport out via antiport (periplasm) | Zinc [cytosol] + H+ [periplasm] + Potassium [periplasm] => H+ [cytosol] + Potassium [cytosol] + Zinc [periplasm] | several | - | G_NP_346732_1 or NP_347010.1 or (G_NP_346732_1 and NP_347010.1) | -
CRO4abcpp: Chromate transport via ABC system (periplasm) | ATP [cytosol] + H2O [cytosol] + Chromate [periplasm] => ADP [cytosol] + H+ [cytosol] + Phosphate [cytosol] + Chromate [cytosol] | several | - | NP_349701.1 | -
CRO4t3pp: Chromate transport out via proton antiport (cytoplasm to periplasm) | H+ [periplasm] + Chromate [cytosol] => H+ [cytosol] + Chromate [periplasm] | several | - | - | -
CYSabc2pp: L-cysteine export via ABC system (cytoplasm to periplasm) | ATP [cytosol] + L-Cysteine [cytosol] + H2O [cytosol] => ADP [cytosol] + H+ [cytosol] + Phosphate [cytosol] + L-Cysteine [periplasm] | several | 3.6.3.21 | NP_348185.1 | -
CYSabcpp: L-cysteine uptake via ABC system (periplasm) | ATP [cytosol] + H2O [cytosol] + L-Cysteine [periplasm] => ADP [cytosol] + L-Cysteine [cytosol] + H+ [cytosol] + Phosphate [cytosol] | several | 3.6.3.21 | G_NP_347018_1 and NP_349918.1 and NP_350203.1 | -
DARBt2rpp: D-arabinose transport via proton symport (periplasm) | H+ [periplasm] + D Arabinose [periplasm] => H+ [cytosol] + D Arabinose [cytosol] | several | - | NP_347973.1 | -
DARBt3ipp: D-arabinose transport via proton antiport (periplasm) | H+ [periplasm] + D Arabinose [cytosol] => H+ [cytosol] + D Arabinose [periplasm] | several | - | NP_347033.1 | -
MELIBt2pp: Melibiose transport in via symport (periplasm) | H+ [periplasm] + Melibiose [periplasm] => H+ [cytosol] + Melibiose [cytosol] | several | - | G_NP_350012_1 or NP_350041.1 | -
MELIBt3ipp: Melibiose transport in via antiport (periplasm) | Melibiose [cytosol] + H+ [periplasm] => H+ [cytosol] + Melibiose [periplasm] | several | - | - | -
SPMDabcpp: Spermidine transport via ABC system (periplasm) | ATP [cytosol] + H2O [cytosol] + Spermidine [periplasm] => ADP [cytosol] + H+ [cytosol] + Phosphate [cytosol] + Spermidine [cytosol] | several | 3.6.3.31 | G_NP_347474_1 or NP_347475.1 or NP_347476.1 or NP_350144.1 or (G_NP_347474_1 and NP_347475.1) or (G_NP_347474_1 and NP_347476.1) or (G_NP_347475_1 and NP_347476.1) or (G_NP_347474_1 and NP_347475.1 and NP_347476.1) | -
SPMDt3pp: Spermidine transport out via proton antiport (periplasm) | Spermidine [cytosol] + H+ [periplasm] => H+ [cytosol] + Spermidine [periplasm] | several | - | NP_350248.1 | -